Exchange and demand reactions in an organism or community that the file does not name
Subsystem of bin31.mdl (vicru93/Community-scale-metabolic-modelling-in-AD), a genome-scale metabolic model of an organism or community that the file does not name. It holds 100 reactions.

Boundary reactions, extracellular space, both ways: Ala-His; Vitamin B12; Tetrathionate; Methanol; ala-L-asp-L; Melibiose; O2; H2S; Cd2+; L-Arabinose; ala-L-glu-L; BET; Calomide; L-methionine R-oxide; Sulfite; L-Proline; H2O; Riboflavin; D-Methionine; Na+; Mg; S-Adenosyl-L-methionine; ala-L-Thr-L; Chorismate; L-Aspartate; D-Lactate; Hg2+; ARSENOBETAINE; Glycine; L-Leucine; Folate; Pyruvate; H+; Phosphate; L-Tryptophan; chromate; tungstate; Sulfate; Gly-Gln; gly-asn-L; L-Valine; H2S2O3; Co2+; K+; Fe2+; GMP; Molybdate; CO2; Cbl; Gly-Met; NADP; NH3; Cl-; L-Isoleucine; Acetaldehyde; Amylotriose; Cys-Gly; L-alanylglycine; gly-pro-L; Formate; Gly-Leu; L-Glutamate; Ornithine; Maltohexaose; Gly-Phe; Ala-Leu; L-Methionine S-oxide; Thiamin; Propionate; 4-Hydroxybenzoate; Cu2+; CoA; Pb; Ala-Gln; Ca2+; AMP; D-Ribose; L-Tyrosine; Gly-Cys; L-Arginine; Maltose; Enterobactin; Mn2+; met-L-ala-L; Nitrous oxide; Fe-enterochlin; n-Butanol; gly-glu-L; Nitrite; fe3; Ala-Ala; Zn2+; L-Methionine; NO; gly-asp-L; Gly-Tyr; Vitamin B12r; Acetate.
Boundary reactions, cytosol, leaves the system: Biomass; glycogen(n-1).